One subsystem of Salmonella_typhimurium_LT2_SEED_model (yw595/SEED), a genome-scale metabolic model of Salmonella enterica subsp. enterica serovar Typhimurium str. LT2: 3 reactions and 3 genes.

- NAD + (S)-3-Hydroxybutyryl-CoA ⇌ NADH + H+ + Acetoacetyl-CoA in the cytosol. (S)-3-Hydroxybutanoyl-CoA:NAD+ oxidoreductase (EC 1.1.1.35), encoded by (peg.2311) or (peg.3842).
- (S)-3-Hydroxybutyryl-CoA ⇌ (R)-3-Hydroxybutanoyl-CoA in the cytosol. (S)-3-Hydroxybutanoyl-CoA 3-epimerase (EC 5.1.2.3), encoded by (peg.2311) or (peg.3842).
- Acetate + Butyryl-CoA ⇌ Acetyl-CoA + Butyrate in the cytosol. Butanoyl-CoA:acetate CoA-transferase (EC 2.8.3.8), encoded by peg.1314.

Genes: peg.2311, peg.3842, peg.1314

Subsystem: Acetyl-CoA fermentation to Butyrate